Nucleotide metabolism - Deinococcus wulumuqiensis
KEGG pathway dwu01232
Organism: Deinococcus wulumuqiensis (Prokaryotes > Bacteria > Deinococcota > Deinococcus)
Projected from a reference pathway through KEGG orthologs, so not all of it need apply to this organism.
Class: Pathway map

Deoxyribonucleotide biosynthesis, ADP/GDP/CDP/UDP => dATP/dGTP/dCTP/dUTP (module M00053, complete in this genome)
Step 1: ADP => dADP. dADP + Thioredoxin disulfide + H2O <=> Thioredoxin + ADP (R02017, EC 1.17.4.1). Catalysed by ribonucleoside-diphosphate reductase alpha chain: DVJ83_09625, nrdE (DVJ83_14405); ribonucleoside-diphosphate reductase beta chain: DVJ83_14400.
Step 2: dADP <=> dATP. ATP + dADP <=> ADP + dATP (R01137, EC 2.7.4.6). Catalysed by nucleoside-diphosphate kinase: DVJ83_10320.
Step 3: New starting compound: GDP => dGDP. dGDP + Thioredoxin disulfide + H2O <=> GDP + Thioredoxin (R02019, EC 1.17.4.1). Catalysed by ribonucleoside-diphosphate reductase alpha chain: DVJ83_09625, nrdE; ribonucleoside-diphosphate reductase beta chain: DVJ83_14400.
Step 4: dGDP <=> dGTP. ATP + dGDP <=> ADP + dGTP (R01857, EC 2.7.4.6). Catalysed by nucleoside-diphosphate kinase: DVJ83_10320.
Step 5: New starting compound: CDP => dCDP. dCDP + Thioredoxin disulfide + H2O <=> Thioredoxin + CDP (R02024, EC 1.17.4.1). Catalysed by ribonucleoside-diphosphate reductase alpha chain: DVJ83_09625, nrdE; ribonucleoside-diphosphate reductase beta chain: DVJ83_14400.
Step 6: dCDP <=> dCTP. ATP + dCDP <=> ADP + dCTP (R02326, EC 2.7.4.6). Catalysed by nucleoside-diphosphate kinase: DVJ83_10320.
Step 7: New starting compound: UDP <=> dUDP. dUDP + Thioredoxin disulfide + H2O <=> Thioredoxin + UDP (R02018, EC 1.17.4.1). Catalysed by ribonucleoside-diphosphate reductase alpha chain: DVJ83_09625, nrdE; ribonucleoside-diphosphate reductase beta chain: DVJ83_14400.
Step 8: dUDP <=> dUTP. ATP + dUDP <=> ADP + dUTP (R02331, EC 2.7.4.6). Catalysed by nucleoside-diphosphate kinase: DVJ83_10320.

Guanine ribonucleotide biosynthesis, IMP => GDP,GTP (module M00050, complete in this genome)
Step 1: IMP => Xanthosine 5'-phosphate. IMP + NAD+ + H2O <=> Xanthosine 5'-phosphate + NADH + H+ (R01130, EC 1.1.1.205). Catalysed by IMP dehydrogenase: DVJ83_01990.
Step 2: Xanthosine 5'-phosphate => GMP. ATP + Xanthosine 5'-phosphate + Ammonia <=> AMP + Diphosphate + GMP (R01230, EC 6.3.5.2). Catalysed by GMP synthase (glutamine-hydrolysing): DVJ83_02010. Alternatively: ATP + Xanthosine 5'-phosphate + L-Glutamine + H2O <=> AMP + Diphosphate + GMP + L-Glutamate (R01231, EC 6.3.5.2). Catalysed by GMP synthase (glutamine-hydrolysing): DVJ83_02010.
Step 3: GMP <=> GDP. ATP + GMP <=> ADP + GDP (R00332, EC 2.7.4.8). Catalysed by guanylate kinase: DVJ83_09140.
Step 4: GDP <=> GTP. ATP + GDP <=> ADP + GTP (R00330, EC 2.7.4.6). Catalysed by nucleoside-diphosphate kinase: DVJ83_10320.

Pyrimidine ribonucleotide biosynthesis, UMP => UDP/UTP,CDP/CTP (module M00052, complete in this genome)
Step 1: UMP <=> UDP. ATP + UMP <=> ADP + UDP (R00158, EC 2.7.4.22). Catalysed by uridylate kinase: DVJ83_03490.
Step 2: UDP <=> UTP. ATP + UDP <=> ADP + UTP (R00156, EC 2.7.4.6). Catalysed by nucleoside-diphosphate kinase: DVJ83_10320.
Step 3: UTP => CTP. ATP + UTP + Ammonia <=> ADP + Orthophosphate + CTP (R00571, EC 6.3.4.2). Catalysed by CTP synthase: DVJ83_03170. Alternatively: ATP + UTP + L-Glutamine + H2O <=> ADP + Orthophosphate + CTP + L-Glutamate (R00573, EC 6.3.4.2). Catalysed by CTP synthase: DVJ83_03170.
Step 4: CTP <=> CDP. ATP + CDP <=> ADP + CTP (R00570, EC 2.7.4.6). Catalysed by nucleoside-diphosphate kinase: DVJ83_10320.

Adenine ribonucleotide degradation, AMP => Urate (module M00958, complete in this genome)
Step 1: AMP => IMP. Reaction R00181. No gene is listed for this step.
Step 2: IMP => Inosine. IMP + H2O <=> Inosine + Orthophosphate (R01126, EC 3.1.3.5). Catalysed by 5'-nucleotidase: DVJ83_00300; 5'/3'-nucleotidase: DVJ83_09775; 5'-nucleotidase / UDP-sugar diphosphatase: DVJ83_14520.
Step 3: From the substrate of step 1: AMP => Adenosine. AMP + H2O <=> Adenosine + Orthophosphate (R00183, EC 3.1.3.5). Catalysed by 5'-nucleotidase: DVJ83_00300; 5'/3'-nucleotidase: DVJ83_09775; 5'-nucleotidase / UDP-sugar diphosphatase: DVJ83_14520.
Step 4: Adenosine => Inosine. Adenosine + H2O <=> Inosine + Ammonia (R01560, EC 3.5.4.4). Catalysed by purine-nucleoside/S-methyl-5'-thioadenosine phosphorylase / adenosine deaminase: pgeF (DVJ83_01590).
Step 5: Inosine <=> Hypoxanthine. Inosine + Orthophosphate <=> Hypoxanthine + alpha-D-Ribose 1-phosphate (R01863, EC 2.4.2.1). Catalysed by purine-nucleoside phosphorylase: deoD (DVJ83_00520); purine-nucleoside/S-methyl-5'-thioadenosine phosphorylase / adenosine deaminase: pgeF.
Step 6: Hypoxanthine => Xanthine. Hypoxanthine + NAD+ + H2O <=> Xanthine + NADH + H+ (R01768, EC 1.17.1.4). Catalysed by xanthine dehydrogenase YagR molybdenum-binding subunit: DVJ83_13440, DVJ83_13465; xanthine dehydrogenase YagS FAD-binding subunit: DVJ83_13445, DVJ83_13460; xanthine dehydrogenase YagT iron-sulfur-binding subunit: DVJ83_13450, DVJ83_13455.
Step 7: Xanthine => Urate. Xanthine + NAD+ + H2O <=> Urate + NADH + H+ (R02103, EC 1.17.1.4). Catalysed by xanthine dehydrogenase YagR molybdenum-binding subunit: DVJ83_13440, DVJ83_13465; xanthine dehydrogenase YagS FAD-binding subunit: DVJ83_13445, DVJ83_13460; xanthine dehydrogenase YagT iron-sulfur-binding subunit: DVJ83_13450, DVJ83_13455.

Adenine ribonucleotide biosynthesis, IMP => ADP,ATP (module M00049, complete in this genome)
Step 1: IMP => N6-(1,2-Dicarboxyethyl)-AMP. GTP + IMP + L-Aspartate <=> GDP + Orthophosphate + N6-(1,2-Dicarboxyethyl)-AMP (R01135, EC 6.3.4.4). Catalysed by adenylosuccinate synthase: DVJ83_11270.
Step 2: N6-(1,2-Dicarboxyethyl)-AMP => AMP. N6-(1,2-Dicarboxyethyl)-AMP <=> Fumarate + AMP (R01083, EC 4.3.2.2). Catalysed by adenylosuccinate lyase: DVJ83_00455.
Step 3: AMP <=> ADP. ATP + AMP <=> 2 ADP (R00127, EC 2.7.4.3). Catalysed by adenylate kinase: DVJ83_00775.
Step 4: ADP <=> ATP. ATP + NDP <=> ADP + Nucleoside triphosphate (R00331, EC 2.7.4.6). Catalysed by nucleoside-diphosphate kinase: DVJ83_10320.

Guanine ribonucleotide degradation, GMP => Urate (module M00959, complete in this genome)
Step 1: GMP => Guanosine. GMP + H2O <=> Guanosine + Orthophosphate (R01227, EC 3.1.3.5). Catalysed by 5'-nucleotidase: DVJ83_00300; 5'/3'-nucleotidase: DVJ83_09775; 5'-nucleotidase / UDP-sugar diphosphatase: DVJ83_14520.
Step 2: Guanosine <=> Guanine. Guanosine + Orthophosphate <=> Guanine + alpha-D-Ribose 1-phosphate (R02147, EC 2.4.2.1). Catalysed by purine-nucleoside phosphorylase: deoD; purine-nucleoside/S-methyl-5'-thioadenosine phosphorylase / adenosine deaminase: pgeF.
Step 3: Guanine => Xanthine. Guanine + H2O <=> Xanthine + Ammonia (R01676, EC 3.5.4.3). Catalysed by guanine deaminase: guaD (DVJ83_14005).
Step 4: Xanthine => Urate. Reaction R02103 (DVJ83_13440, DVJ83_13465, DVJ83_13445, DVJ83_13460, DVJ83_13450, DVJ83_13455), as in step 7 of module M00958.

Pyrimidine deoxyribonucleotide biosynthesis, UDP => dTTP (module M00938, partly present)
Step 1: UDP <=> dUDP. Reaction R02018 (DVJ83_09625, nrdE, DVJ83_14400), as in step 7 of module M00053.
Step 2: dUDP <=> dUTP. Reaction R02331 (DVJ83_10320), as in step 8 of module M00053.
Step 3: dUTP => dUMP. Reaction R02100. No gene is listed for this step.
Step 4: dUMP => dTMP. dUMP + 5,10-Methylenetetrahydrofolate <=> Dihydrofolate + dTMP (R02101, EC 2.1.1.45). Catalysed by thymidylate synthase: DVJ83_11060.
Step 5: dTMP => dTDP. ATP + dTMP <=> ADP + dTDP (R02094, EC 2.7.4.9). Catalysed by dTMP kinase: DVJ83_11690.
Step 6: dTDP <=> dTTP. ATP + dTDP <=> ADP + dTTP (R02093, EC 2.7.4.6). Catalysed by nucleoside-diphosphate kinase: DVJ83_10320.

Further reactions
* Hypoxanthine => IMP. IMP + Diphosphate <=> Hypoxanthine + 5-Phospho-alpha-D-ribose 1-diphosphate (R01132, EC 2.4.2.8). Catalysed by hypoxanthine phosphoribosyltransferase: hpt (DVJ83_04210).
* dGTP => Deoxyguanosine. dGTP + H2O <=> Deoxyguanosine + Triphosphate (R01856, EC 3.1.5.1). Catalysed by dGTPase: dgt (DVJ83_06205).
* dGMP => Deoxyguanosine. dGMP + H2O <=> Deoxyguanosine + Orthophosphate (R01968, EC 3.1.3.5). Catalysed by 5'-nucleotidase: DVJ83_00300; 5'/3'-nucleotidase: DVJ83_09775; 5'-nucleotidase / UDP-sugar diphosphatase: DVJ83_14520.
* Deoxyguanosine <=> Guanine. Deoxyguanosine + Orthophosphate <=> Guanine + 2-Deoxy-D-ribose 1-phosphate (R01969, EC 2.4.2.1). Catalysed by purine-nucleoside phosphorylase: deoD.
* Guanine => GMP. GMP + Diphosphate <=> Guanine + 5-Phospho-alpha-D-ribose 1-diphosphate (R01229, EC 2.4.2.22, 2.4.2.8). Catalysed by hypoxanthine phosphoribosyltransferase: hpt; xanthine phosphoribosyltransferase: xpt (DVJ83_05655).
* dGMP <=> dGDP. ATP + dGMP <=> ADP + dGDP (R02090, EC 2.7.4.8). Catalysed by guanylate kinase: DVJ83_09140.
* Uracil => UMP. UMP + Diphosphate <=> Uracil + 5-Phospho-alpha-D-ribose 1-diphosphate (R00966, EC 2.4.2.9). Catalysed by uracil phosphoribosyltransferase: upp (DVJ83_03220); pyrimidine operon attenuation protein / uracil phosphoribosyltransferase: DVJ83_05555.
* UMP => Uridine. UMP + H2O <=> Uridine + Orthophosphate (R00963, EC 3.1.3.5). Catalysed by 5'-nucleotidase: DVJ83_00300; 5'/3'-nucleotidase: DVJ83_09775; 5'-nucleotidase / UDP-sugar diphosphatase: DVJ83_14520.
* Uridine => UMP. ATP + Uridine <=> ADP + UMP (R00964, EC 2.7.1.48). Catalysed by uridine kinase: DVJ83_12175.
* Uridine => UMP. GTP + Uridine <=> GDP + UMP (R00968, EC 2.7.1.48). Catalysed by uridine kinase: DVJ83_12175.
* Uridine <=> Uracil. Uridine + Orthophosphate <=> Uracil + alpha-D-Ribose 1-phosphate (R01876, EC 2.4.2.2). Catalysed by pyrimidine-nucleoside phosphorylase: DVJ83_00010.
* CMP => Cytidine. CMP + H2O <=> Cytidine + Orthophosphate (R00511, EC 3.1.3.5). Catalysed by 5'-nucleotidase: DVJ83_00300; 5'/3'-nucleotidase: DVJ83_09775; 5'-nucleotidase / UDP-sugar diphosphatase: DVJ83_14520.
* Cytidine => CMP. ATP + Cytidine <=> ADP + CMP (R00513, EC 2.7.1.48). Catalysed by uridine kinase: DVJ83_12175.
* CMP <=> CDP. ATP + CMP <=> ADP + CDP (R00512, EC 2.7.4.25). Catalysed by CMP/dCMP kinase: cmk (DVJ83_10550).
* Cytidine => CMP. GTP + Cytidine <=> GDP + CMP (R00517, EC 2.7.1.48). Catalysed by uridine kinase: DVJ83_12175.
* Cytidine => Uridine. Cytidine + H2O <=> Uridine + Ammonia (R01878, EC 3.5.4.5). Catalysed by cytidine deaminase: cdd (DVJ83_00460).
* Cytidine <=> Cytosine. Cytidine + Orthophosphate <=> Cytosine + alpha-D-Ribose 1-phosphate (R02296, EC 2.4.2.2). Catalysed by pyrimidine-nucleoside phosphorylase: DVJ83_00010.
* dCMP => dUMP. dCMP + H2O <=> dUMP + Ammonia (R01663, EC 3.5.4.12). Catalysed by dCMP deaminase: DVJ83_11065.
* dUMP => dUDP. ATP + dUMP <=> ADP + dUDP (R02098, EC 2.7.4.9). Catalysed by dTMP kinase: DVJ83_11690.
* dUMP => Deoxyuridine. dUMP + H2O <=> Deoxyuridine + Orthophosphate (R02102, EC 3.1.3.5). Catalysed by 5'-nucleotidase: DVJ83_00300; 5'/3'-nucleotidase: DVJ83_09775; 5'-nucleotidase / UDP-sugar diphosphatase: DVJ83_14520.
* Deoxyuridine => dUMP. ATP + Deoxyuridine <=> ADP + dUMP (R02099, EC 2.7.1.21). Catalysed by thymidine kinase: DVJ83_01490.
* dCMP => Deoxycytidine. dCMP + H2O <=> Deoxycytidine + Orthophosphate (R01664, EC 3.1.3.5). Catalysed by 5'-nucleotidase: DVJ83_00300; 5'/3'-nucleotidase: DVJ83_09775; 5'-nucleotidase / UDP-sugar diphosphatase: DVJ83_14520.
* Deoxycytidine => dCMP. ATP + Deoxycytidine <=> ADP + dCMP (R01666, EC 2.7.1.74). Catalysed by deoxyadenosine/deoxycytidine kinase: DVJ83_12635.
* dCMP <=> dCDP. ATP + dCMP <=> ADP + dCDP (R01665, EC 2.7.4.25). Catalysed by CMP/dCMP kinase: cmk.
* Deoxycytidine => Deoxyuridine. Deoxycytidine + H2O <=> Deoxyuridine + Ammonia (R02485, EC 3.5.4.5). Catalysed by cytidine deaminase: cdd.
* dTMP => Thymidine. dTMP + H2O <=> Thymidine + Orthophosphate (R01569, EC 3.1.3.5). Catalysed by 5'-nucleotidase: DVJ83_00300; 5'/3'-nucleotidase: DVJ83_09775; 5'-nucleotidase / UDP-sugar diphosphatase: DVJ83_14520.
* Thymidine => dTMP. ATP + Thymidine <=> ADP + dTMP (R01567, EC 2.7.1.21). Catalysed by thymidine kinase: DVJ83_01490.
* Thymidine <=> Thymine. Thymidine + Orthophosphate <=> Thymine + 2-Deoxy-D-ribose 1-phosphate (R01570, EC 2.4.2.2). Catalysed by pyrimidine-nucleoside phosphorylase: DVJ83_00010.
* dTTP => dTMP. dTTP + H2O <=> dTMP + Diphosphate (R11323, EC 3.6.1.-). Catalysed by nucleoside triphosphate pyrophosphatase: maf (DVJ83_05160).
* Adenosine <=> Adenine. Adenosine + Orthophosphate <=> Adenine + alpha-D-Ribose 1-phosphate (R01561, EC 2.4.2.1). Catalysed by purine-nucleoside phosphorylase: deoD; purine-nucleoside/S-methyl-5'-thioadenosine phosphorylase / adenosine deaminase: pgeF.
* Xanthine => Xanthosine 5'-phosphate. Xanthosine 5'-phosphate + Diphosphate <=> Xanthine + 5-Phospho-alpha-D-ribose 1-diphosphate (R02142, EC 2.4.2.22, 2.4.2.8). Catalysed by hypoxanthine phosphoribosyltransferase: hpt; xanthine phosphoribosyltransferase: xpt.
* Xanthosine 5'-phosphate => Xanthosine. Xanthosine 5'-phosphate + H2O <=> Xanthosine + Orthophosphate (R02719, EC 3.1.3.5). Catalysed by 5'-nucleotidase: DVJ83_00300; 5'/3'-nucleotidase: DVJ83_09775; 5'-nucleotidase / UDP-sugar diphosphatase: DVJ83_14520.
* Xanthosine <=> Xanthine. Xanthosine + Orthophosphate <=> Xanthine + alpha-D-Ribose 1-phosphate (R02297, EC 2.4.2.1). Catalysed by purine-nucleoside phosphorylase: deoD.
* UTP => UMP. UTP + H2O <=> UMP + Diphosphate (R00662, EC 3.6.1.-). Catalysed by nucleoside triphosphate pyrophosphatase: maf.
* CTP => CMP. CTP + H2O <=> CMP + Diphosphate (R00515, EC 3.6.1.-). Catalysed by nucleoside triphosphate pyrophosphatase: maf.
* XTP => Xanthosine 5'-phosphate. XTP + H2O <=> Xanthosine 5'-phosphate + Diphosphate (R02720, EC 3.6.1.66). Catalysed by XTP/dITP diphosphohydrolase: rdgB (DVJ83_12250).
* dIDP <=> dITP. ATP + dIDP <=> ADP + dITP (R03530, EC 2.7.4.6). Catalysed by nucleoside-diphosphate kinase: DVJ83_10320.
* dITP => 2'-Deoxyinosine 5'-phosphate. dITP + H2O <=> 2'-Deoxyinosine 5'-phosphate + Diphosphate (R03531, EC 3.6.1.66). Catalysed by XTP/dITP diphosphohydrolase: rdgB.
* 2'-Deoxyinosine 5'-phosphate => Deoxyinosine. 2'-Deoxyinosine 5'-phosphate + H2O <=> Deoxyinosine + Orthophosphate (R12958, EC 3.1.3.5). Catalysed by 5'-nucleotidase: DVJ83_00300; 5'/3'-nucleotidase: DVJ83_09775; 5'-nucleotidase / UDP-sugar diphosphatase: DVJ83_14520.
* Deoxyinosine <=> Hypoxanthine. Deoxyinosine + Orthophosphate <=> Hypoxanthine + 2-Deoxy-D-ribose 1-phosphate (R02748, EC 2.4.2.1). Catalysed by purine-nucleoside phosphorylase: deoD.
* IDP <=> ITP. ATP + IDP <=> ADP + ITP (R00722, EC 2.7.4.6). Catalysed by nucleoside-diphosphate kinase: DVJ83_10320.
* dAMP <=> dADP. ATP + dAMP <=> ADP + dADP (R01547, EC 2.7.4.3). Catalysed by adenylate kinase: DVJ83_00775.
* dAMP => Deoxyadenosine. dAMP + H2O <=> Deoxyadenosine + Orthophosphate (R02088, EC 3.1.3.5). Catalysed by 5'-nucleotidase: DVJ83_00300; 5'/3'-nucleotidase: DVJ83_09775; 5'-nucleotidase / UDP-sugar diphosphatase: DVJ83_14520.
* Deoxyadenosine => dAMP. ATP + Deoxyadenosine <=> ADP + dAMP (R02089, EC 2.7.1.76). Catalysed by deoxyadenosine/deoxycytidine kinase: DVJ83_12635.
* Deoxyadenosine <=> Adenine. Deoxyadenosine + Orthophosphate <=> Adenine + 2-Deoxy-D-ribose 1-phosphate (R02557, EC 2.4.2.1). Catalysed by purine-nucleoside phosphorylase: deoD.

Modules complete in this genome
* Adenine ribonucleotide biosynthesis, IMP => ADP,ATP (M00049)
* Guanine ribonucleotide biosynthesis, IMP => GDP,GTP (M00050)
* Pyrimidine ribonucleotide biosynthesis, UMP => UDP/UTP,CDP/CTP (M00052)
* Deoxyribonucleotide biosynthesis, ADP/GDP/CDP/UDP => dATP/dGTP/dCTP/dUTP (M00053)
* Guanine ribonucleotide degradation, GMP => Urate (M00959)
* Adenine ribonucleotide degradation, AMP => Urate (M00958)
